211880.31 (emmamglass/PATHGENN): Lipopolysaccharide biosynthesis
Organism: Leptospira interrogans serovar Canicola
16 reactions and 23 genes.
The model file names no subsystems; reactions are grouped by the subsystem or pathway that their identifiers have in BiGG, VMH, KEGG or MetaCyc, so a group may be only a fragment of its pathway.
Gene identifiers with a prefix, such as ant:Arnit_0892, appear to be sequence matches in KEGG and can belong to other species.

1. Udp-2,3-Diacylglucosamine Pyrophosphatase (rxn20046_c), EC 3.6.1.54
   H2O + UDP-2,3-bis(3-hydroxytetradecanoyl)glucosamine -> 2 H+ + UMP + Lipid X  (cytosol)
   Genes: ant:Arnit_0892

2. Udp-2,3-Bis(3-Hydroxytetradecanoyl)Glucosamine:2,3-Bis-(3-Hydroxytetradecanoyl)-Alpha-D-Glucosaminyl-1-Phosphate 2,3-Bis(3-Hydroxytetradecanoyl)-Glucosaminyltransferase (rxn03159_c), EC 2.4.1.182
   UDP-2,3-bis(3-hydroxytetradecanoyl)glucosamine + Lipid X <-> Lipid A disaccharide + UDP  (cytosol)
   Genes: lil:LA_1096 or hmc:HYPMC_2860

3. Lipid-A 4'-Kinase (rxn27286_c), EC 2.7.1.130
   ATP + Lipid A disaccharide <-> ADP + H+ + Lipid IV(A)  (cytosol)
   Genes: paeu:BN889_03330 or lil:LA_3695

4. Cmp-3-Deoxy-D-Manno-Oct-2-Ulosonate:Lipid Iva 3-Deoxy-D-Manno-Oct-2-Ulosonate Transferase (rxn03182_c), EC 2.4.99.12
   CMP-KDO + Lipid IV(A) <-> KDO-lipid IV(A) + CMP + H+  (cytosol)
   Genes: lil:LA_1477 or metg:HT051_13350 or hhl:Halha_2401

5. Cmp-3-Deoxy-D-Manno-Oct-2-Ulosonate:(Kdo)-Lipid Iva 3-Deoxy-D-Manno-Oct-2-Ulosonate Transferase (rxn03439_c), EC 2.4.99.13
   CMP-KDO + KDO-lipid IV(A) <-> kdo2-lipid iva + CMP + H+  (cytosol)
   Genes: lil:LA_1477 or metg:HT051_13350 or hhl:Halha_2401

6. LAUROYLACYLTRAN-RXN (rxn20026_c), EC 2.3.1.-, 2.3.1.241
   kdo2-lipid iva + Dodecanoyl-ACP <-> Lauroyl-KDO2-lipid IV(A) + ACP  (cytosol)
   Genes: lil:LA_4039

7. (R)-3-Hydroxytetradecanoly-[Acyl-Carrier-Protein]:Udp-N-Acetyl-Glucosamine 3-O-(3-Hydroxytetradecanoyl)Transferase (rxn06729_c), EC 2.3.1.129
   UDP-N-acetylglucosamine + H+ + HMA <-> UDP-3-O-(beta-hydroxymyristoyl)-N-acetylglucosamine + ACP  (cytosol)
   Genes: lil:LA_3949

8. LpxC deacetylase (rxn31098_c), EC 3.5.1.108
   H2O + UDP-3-O-(beta-hydroxymyristoyl)-N-acetylglucosamine <-> Acetate + UDP-3-O-(beta-hydroxymyristoyl)-D-glucosamine  (cytosol)
   Genes: lil:LA_2306 or brm:Bmur_0931

9. (3R)-3-Hydroxymyristoyl-[Acyl-Carrier Protein]:Udp-3-O-[(3R)-3-Hydroxymyristoyl]-Alpha-D-Glucosamine N-Acetyltransferase (rxn06723_c), EC 2.3.1.191
   UDP-2,3-bis(3-hydroxytetradecanoyl)glucosamine + ACP <-> UDP-3-O-(beta-hydroxymyristoyl)-D-glucosamine + HMA  (cytosol)
   Genes: lil:LA_4326 or lil:LA_0512

10. CTP:3-deoxy-D-manno-octulosonate cytidylyltransferase (rxn02405_c), EC 2.7.7.38
   KDO + CTP -> CMP-KDO + PPi + H+  (cytosol)
   Genes: lyj:FKV23_08795 or lil:LA_3573 or lkm:EFP84_18050

11. 2-Dehydro-3-deoxy-D-octonate-8-phosphate (rxn32365_c), EC 2.5.1.55, 4.1.2.16
   H2O + Phosphoenolpyruvate + D-Arabinose5-phosphate -> 3-Deoxy-D-manno-octulosonate8-phosphate + Phosphate  (cytosol)
   Genes: lil:LA_2408

12. D-glycero-D-manno-hepose 1-phosphate adenyltransferase (rxn13940_c), EC 2.7.7.70
   D-Glycero-D-manno-heptose1-phosphate + ATP -> PPi + ADP-D-glycero-D-manno-heptose  (cytosol)
   Genes: synk:KR100_01405 or lie:LIF_A1973

13. ADP-D-glycero-D-manno-heptose 6-epimerase (rxn03511_c), EC 5.1.3.20
   ADP-D-glycero-D-manno-heptose <-> ADP-L-glycero-D-manno-heptose  (cytosol)
   Genes: lil:LA_2326

14. sedoheptulose 7-phosphate isomerase (rxn13947_c), EC 5.3.1.28
   Sedoheptulose7-phosphate <-> D-Glycero-D-manno-heptose7-phosphate  (cytosol)
   Genes: lil:LA_1579 or lil:LA_2092

15. D-glycero-D-manno-heptose 7-phosphate kinase (rxn13941_c), EC 2.7.1.167
   D-Glycero-D-manno-heptose7-phosphate + ATP <-> D-Glycero-D-manno-heptose1-7-bisphosphate + ADP + H+  (cytosol)
   Genes: synk:KR100_01405 or lie:LIF_A1973

16. D-glycero-alpha-D-manno-heptose 7-phosphate aldose-ketose-isomerase (rxn16611_c), EC 5.3.1.28
   Sedoheptulose7-phosphate <-> (5R)-5-[(1R)-1-hydroxy-2-(phosphonatooxy)ethyl]-alpha-D-lyxopyranose  (cytosol)
   Genes: lil:LA_1579 or lil:LA_2092

Genes: lil:LA_1096, hmc:HYPMC_2860, lil:LA_2326, lil:LA_3949, lil:LA_4326, lil:LA_0512, ant:Arnit_0892, lil:LA_4039, lil:LA_2306, brm:Bmur_0931, lil:LA_1477, metg:HT051_13350, hhl:Halha_2401, lyj:FKV23_08795, lil:LA_3573, lkm:EFP84_18050, lil:LA_2408, synk:KR100_01405, lie:LIF_A1973, paeu:BN889_03330, lil:LA_3695, lil:LA_1579, lil:LA_2092